Transport, Endoplasmic Reticular in an organism or community that the file does not name
Subsystem of iIS312_Trypomastigote_20260219_7027 (ranaabarghout/kinGEMs), a genome-scale metabolic model of an organism or community that the file does not name. It holds 6 reactions.
The model file names no subsystems; reactions are grouped by the subsystem or pathway that their identifiers have in BiGG, VMH, KEGG or MetaCyc, so a group may be only a fragment of its pathway.

1. 12dgr LM transport (12DGRter)
   1 2 Diacylglycerol L major [cytosol] -> 1 2 Diacylglycerol L major [endoplasmic reticulum]

2. Dgmp transport (DGMPter)
   DGMP [cytosol] -> DGMP [endoplasmic reticulum]

3. Gmp transport (GMPter)
   GMP [cytosol] -> GMP [endoplasmic reticulum]

4. AMP transporter, endoplasmic reticulum (AMPtr)
   AMP C10H12N5O7P [cytosol] -> AMP [endoplasmic reticulum]

5. Phosphatidyl-1D-myo-insoitol transport (PTD1INOter)
   Phosphatidyl 1D myo inositol L major [cytosol] -> Phosphatidyl 1D myo inositol L major [endoplasmic reticulum]

6. Dgdp transport (DGDPter)
   DGDP [cytosol] -> DGDP [endoplasmic reticulum]